Path2Models BMID000000141270: Carbon fixation in photosynthetic organisms
Organism: Caulobacter crescentus (strain NA1000 / CB15N)
20 reactions and 32 genes.
The model assigns no subsystems; reactions are grouped by the KEGG pathway of their KEGG reaction, so a group may be only a fragment of its pathway. Arrows are two-way because the pipeline did not curate directions.

1. D-fructose-1,6-bisphosphate D-glyceraldehyde-3-phosphate-lyase (glycerone-phosphate-forming), EC 4.1.2.13
   D-fructofuranose 1,6-bisphosphate(4-) ⇌ D-glyceraldehyde 3-phosphate + glycerone phosphate  (intracellular)
   Genes: CCNA_03360 or MetaCyc_CCNA_03360_MONOMER

2. D-glyceraldehyde-3-phosphate:NAD+ oxidoreductase (phosphorylating), EC 1.2.1.12, 1.2.1.13, 1.2.1.59
   H(+) + NADH(2-) + 3-phosphonato-D-glyceroyl phosphate(4-) ⇌ D-glyceraldehyde 3-phosphate + NAD(+) + phosphate  (intracellular)
   Genes: CCNA_03358 or MetaCyc_CCNA_03358_MONOMER

3. D-glyceraldehyde-3-phosphate aldose-ketose-isomerase, EC 5.3.1.1
   glycerone phosphate ⇌ D-glyceraldehyde 3-phosphate  (intracellular)
   Genes: CCNA_01970 or MetaCyc_CCNA_01970_MONOMER

4. Sedoheptulose-7-phosphate:D-glyceraldehyde-3-phosphate glycolaldehyde transferase, EC 2.2.1.1
   sedoheptulose 7-phosphate(2-) + D-glyceraldehyde 3-phosphate ⇌ D-xylulose 5-phosphate(2-) + D-ribose 5-phosphate  (intracellular)
   Genes: CCNA_03735 or MetaCyc_CCNA_03735_MONOMER

5. D-ribose-5-phosphate aldose-ketose-isomerase, EC 5.3.1.20, 5.3.1.6
   D-ribulose 5-phosphate(2-) ⇌ D-ribose 5-phosphate  (intracellular)
   Genes: CCNA_02388 or MetaCyc_CCNA_02388_MONOMER

6. D-Ribulose-5-phosphate 3-epimerase, EC 5.1.3.1
   D-xylulose 5-phosphate(2-) ⇌ D-ribulose 5-phosphate(2-)  (intracellular)
   Genes: CCNA_00100 or MetaCyc_CCNA_00100_MONOMER

7. D-Fructose 6-phosphate:D-glyceraldehyde-3-phosphate glycolaldehyde transferase, EC 2.2.1.1
   D-xylulose 5-phosphate(2-) + D-erythrose 4-phosphate(2-) ⇌ D-glyceraldehyde 3-phosphate + beta-D-fructofuranose 6-phosphate(2-)  (intracellular)
   Genes: CCNA_03735 or MetaCyc_CCNA_03735_MONOMER

8. D-glyceraldehyde-3-phosphate:NADP+ oxidoreductase (phosphorylating), EC 1.2.1.13, 1.2.1.59
   H(+) + 3-phosphonato-D-glyceroyl phosphate(4-) + NADPH ⇌ NADP(+) + D-glyceraldehyde 3-phosphate + phosphate  (intracellular)
   Genes: CCNA_03358

9. (S)-Malate:NADP+ oxidoreductase(oxaloacetate-decarboxylating), EC 1.1.1.38, 1.1.1.39, 1.1.1.40, 4.1.1.3
   CO(2) + pyruvate + NADPH ⇌ NADP(+) + (S)-malate  (intracellular)
   Genes: CCNA_02704 or CCNA_03663 or MetaCyc_CCNA_02704_MONOMER or MetaCyc_CCNA_03663_MONOMER

10. (S)-malate:NAD+ oxidoreductase, EC 1.1.1.299, 1.1.1.37, 1.1.1.38
   H(+) + NADH(2-) + oxaloacetate ⇌ NAD(+) + (S)-malate  (intracellular)
   Genes: CCNA_03770 or MetaCyc_CCNA_03770_MONOMER

11. (S)-malate:NAD+ oxidoreductase (decarboxylating), EC 1.1.1.38, 1.1.1.39, 1.1.1.40, 4.1.1.3
   NAD(+) + (S)-malate ⇌ NADH(2-) + CO(2) + pyruvate  (intracellular)
   Genes: CCNA_02704 or CCNA_03663 or MetaCyc_CCNA_03663_MONOMER

12. phosphate:oxaloacetate carboxy-lyase (adding phosphate;phosphoenolpyruvate-forming), EC 4.1.1.31
   H(+) + oxaloacetate + phosphate ⇌ CO(2) + H2O + phosphoenolpyruvate  (intracellular)
   Genes: CCNA_01560

13. ATP:oxaloacetate carboxy-lyase (transphosphorylating;phosphoenolpyruvate-forming), EC 4.1.1.49
   CO(2) + ADP + phosphoenolpyruvate ⇌ ATP + oxaloacetate  (intracellular)
   Genes: CCNA_01560

14. L-Aspartate:2-oxoglutarate aminotransferase, EC 2.6.1.1
   oxaloacetate + L-glutamate ⇌ 2-oxoglutarate + L-aspartate(1-)  (intracellular)
   Genes: CCNA_01603 or MetaCyc_CCNA_00775_MONOMER or MetaCyc_CCNA_01603_MONOMER or MetaCyc_CCNA_02539_MONOMER

15. L-Alanine:2-oxoglutarate aminotransferase, EC 2.6.1.2
   pyruvate + L-glutamate ⇌ 2-oxoglutarate + L-alanine zwitterion  (intracellular)
   Genes: CCNA_03689 or CCNA_01603

16. (S)-malate:NADP+ oxidoreductase, EC 1.1.1.299, 1.1.1.82
   H(+) + oxaloacetate + NADPH ⇌ NADP(+) + (S)-malate  (intracellular)
   Genes: CCNA_03770

17. ATP:pyruvate,phosphate phosphotransferase, EC 2.7.9.1
   pyruvate + ATP + phosphate ⇌ H(+) + diphosphate(3-) + AMP + phosphoenolpyruvate  (intracellular)
   Genes: CCNA_01538 or MetaCyc_CCNA_01538_MONOMER

18. D-Fructose-1,6-bisphosphate 1-phosphohydrolase, EC 3.1.3.11
   H2O + D-fructofuranose 1,6-bisphosphate(4-) ⇌ beta-D-fructofuranose 6-phosphate(2-) + phosphate  (intracellular)
   Genes: glpX or CCNA_01449 or MetaCyc_CCNA_01448_MONOMER or MetaCyc_CCNA_01449_MONOMER

19. Sedoheptulose 1,7-bisphosphate D-glyceraldehyde-3-phosphate-lyase, EC 4.1.2.-, 4.1.2.13
   D-erythrose 4-phosphate(2-) + glycerone phosphate ⇌ sedoheptulose 1,7-bisphosphate(4-)  (intracellular)
   Genes: CCNA_03360

20. ATP:3-phospho-D-glycerate 1-phosphotransferase, EC 2.7.2.3
   3-phosphonato-D-glyceroyl phosphate(4-) + ADP ⇌ 3-phospho-D-glycerate + ATP  (intracellular)
   Genes: CCNA_03359 or MetaCyc_CCNA_03359_MONOMER